AGORA2 Salmonella enterica subsp enterica serovar Schwarzengrund str SL480: Ascorbate and aldarate metabolism
Organism: Salmonella enterica subsp enterica serovar Schwarzengrund str SL480
9 reactions and 13 genes.

reaction | equation | compartment | EC | gene rule | PMID
2-Dehydro-3-deoxy-L-arabinonate hydro-lyase | 2-Dehydro-3-deoxy-L-pentonate → 2,5-Dioxopentanoate + H2O | cytosol | 4.2.1.43 | SESB_RS07435 or WP_000048160.1 | -
L-ascorbate 6-phosphate lactonase | L-ascorbate-6-phosphate + H2O → 3-keto-L-gulonate-6-phosphate + H+ | cytosol | 3.1.1.- | SESB_RS22360 | -
galactarate dehydratase | D-Galactarate → 5-Dehydro-4-deoxy-D-glucarate + H2O | cytosol | 4.2.1.42 | (WP_000739136.1 or SESB_RS14770) or (WP_000822143.1 or SESB_RS16670) | -
5-Dehydro-4-deoxy-D-glucarate hydro-lyase (decarboxylating), irreversible | 5-Dehydro-4-deoxy-D-glucarate + H+ → 2,5-Dioxopentanoate + CO2 + H2O | cytosol | - | WP_000565904.1 | -
5-dehydro-4-deoxyglucarate aldolase | 5-Dehydro-4-deoxy-D-glucarate → 2-Hydroxy-3-oxopropanoate + Pyruvate | cytosol | 4.1.2.20 | SESB_RS14765 | -
2-dehydro-3-deoxyglucarate aldolase (EC 4.1.2.20) | 2-Hydroxy-3-oxopropanoate + Pyruvate ⇌ 2-Dehydro-3-deoxy-D-glucarate | cytosol | 4.1.2.20 | SESB_RS14765 | -
glucarate dehydratase | D-glucarate(2-) → 5-Dehydro-4-deoxy-D-glucarate + H2O | cytosol | 4.2.1.40 | SESB_RS06290 or WP_000107109.1 or WP_001607725.1 | -
D-glucarate hydro-lyase | D-glucarate(2-) → 2-Dehydro-3-deoxy-D-glucarate + H2O | cytosol | 4.2.1.40 | WP_001607725.1 or WP_000107109.1 or SESB_RS06290 | -
L-Gulono-1,4-lactone lactonohydrolase | L-gulono-1,4-lactone + H2O ⇌ L-gulonate + H+ | cytosol | - | WP_000560527.1 | -

Genes: SESB_RS07435, WP_000048160.1, SESB_RS14765, SESB_RS22360, WP_000565904.1, WP_000739136.1, SESB_RS14770, WP_000822143.1, SESB_RS16670, SESB_RS06290, WP_000107109.1, WP_001607725.1, WP_000560527.1